# Galactose metabolism - Mycobacterium intracellulare subsp. yongonense
KEGG pathway myo00052
Organism: Mycobacterium intracellulare subsp. yongonense (Prokaryotes > Bacteria > Actinomycetota > Mycobacterium)
Derived from the reference map by orthology, which does not show that the pathway is active here.
Class: Metabolism > Carbohydrate metabolism

Galactose degradation, Leloir pathway, galactose => alpha-D-glucose-1P (module M00632, complete in this genome):
(1) D-Galactose <=> alpha-D-Galactose (R10619, EC 5.1.3.3). Catalysed by aldose 1-epimerase: OEM_47200.
(2) alpha-D-Galactose => alpha-D-Galactose 1-phosphate. ATP + alpha-D-Galactose <=> ADP + alpha-D-Galactose 1-phosphate (R01092, EC 2.7.1.6). Catalysed by galactokinase: OEM_44660.
(3) alpha-D-Galactose 1-phosphate + UDP-glucose <=> UDP-alpha-D-galactose + D-Glucose 1-phosphate. UDP-glucose + alpha-D-Galactose 1-phosphate <=> D-Glucose 1-phosphate + UDP-alpha-D-galactose (R00955, EC 2.7.7.12). Catalysed by UDPglucose--hexose-1-phosphate uridylyltransferase: OEM_44670.
(4) UDP-alpha-D-galactose <=> UDP-glucose. UDP-glucose <=> UDP-alpha-D-galactose (R00291, EC 5.1.3.2). Catalysed by UDP-glucose 4-epimerase: OEM_45580, OEM_04410, OEM_36550, OEM_37680.

Further reactions:
UDP-alpha-D-galactose <=> UDP-alpha-D-galactofuranose (R00505, EC 5.4.99.9). Catalysed by UDP-galactopyranose mutase: OEM_02230.
D-Tagatose 6-phosphate <=> D-Tagatose 1,6-bisphosphate. D-Tagatose 6-phosphate + ATP <=> D-Tagatose 1,6-bisphosphate + ADP (R03236, EC 2.7.1.11). Catalysed by ATP-dependent phosphofructokinase / diphosphate-dependent phosphofructokinase: OEM_37410.
alpha-D-Glucose <=> alpha-D-Glucose 6-phosphate. ATP + alpha-D-Glucose <=> ADP + alpha-D-Glucose 6-phosphate (R01786, EC 2.7.1.2). Catalysed by glucokinase: OEM_44250.
Sucrose => D-Glucose + D-Fructose. Sucrose + H2O <=> D-Fructose + D-Glucose (R00801, EC 3.2.1.20). Catalysed by alpha-glucosidase: OEM_15640.
D-Glucose 1-phosphate <=> UDP-glucose. UTP + D-Glucose 1-phosphate <=> Diphosphate + UDP-glucose (R00289, EC 2.7.7.9). Catalysed by UTP--glucose-1-phosphate uridylyltransferase: OEM_09910.
D-Glucose 1-phosphate <=> alpha-D-Glucose 6-phosphate (R00959, EC 5.4.2.2). Catalysed by phosphoglucomutase: OEM_38660.

Modules complete in this genome:
Galactose degradation, Leloir pathway, galactose => alpha-D-glucose-1P (M00632)
UDP-Gal biosynthesis, Gal => UDP-Gal (M00554)
UDP-Galf biosynthesis, UDP-Glc => UDP-Galf (M01004)
